219334.4 (emmamglass/ProbioticsAndWomensHealth): Riboflavin metabolism
Organism: Lacticaseibacillus casei DSM 20011 = JCM 1134 = ATCC 393
5 reactions and 13 genes.
The model file names no subsystems; reactions are grouped by the subsystem or pathway that their identifiers have in BiGG, VMH, KEGG or MetaCyc, so a group may be only a fragment of its pathway.
Gene identifiers with a prefix, such as arn:CGK93_10245, appear to be sequence matches in KEGG and can belong to other species.

reaction | equation | compartment | EC | gene rule | PMID
GTP 7,8-8,9-dihydrolase (diphosphate-forming) | 3 H2O + GTP → 2,5-Diamino-6-(5'-phosphoribosylamino)-4-pyrimidineone + PPi + Formate + 3 H+ | cytosol | 3.5.4.25 | arn:CGK93_10245 | -
5-amino-6-(5-phosphoribitylamino)uracil phosphatase | 5-Amino-6--5-phosphoribitylaminouracil + H2O → 4--1-D-Ribitylamino-5-aminouracil + Phosphate | cytosol | 3.1.3.-, 3.1.3.104 | tap:GZ22_01095 or ble:BleG1_2559 or bha:BH0497 or cie:AN232_22095 or erm:EYR00_04730 or pyg:AWM70_14450 or lcv:FBA2_05140 or lali:LA20249_00960 or tap:GZ22_05065 | -
Fmn Hydrolase | H2O + FMN → Riboflavin + Phosphate + H+ | cytosol | 3.1.3.-, 3.1.3.102, 3.1.3.2 | cie:AN232_22095 or erm:EYR00_04730 or lali:LA20249_00960 | -
ATP:riboflavin 5'-phosphotransferase | ATP + Riboflavin ⇌ ADP + FMN | cytosol | 2.7.1.26 | sbr:SY1_23010 or lrh:LGG_01608 or clo:HMPREF0868_0253 | -
ATP:FMN adenylyltransferase | ATP + FMN → FAD + PPi | cytosol | 2.7.7.2 | sbr:SY1_23010 or lrh:LGG_01608 or clo:HMPREF0868_0253 | -

Genes: arn:CGK93_10245, tap:GZ22_01095, ble:BleG1_2559, bha:BH0497, cie:AN232_22095, erm:EYR00_04730, pyg:AWM70_14450, lcv:FBA2_05140, lali:LA20249_00960, tap:GZ22_05065, sbr:SY1_23010, lrh:LGG_01608, clo:HMPREF0868_0253